Fatty acid synthesis in Carnobacterium maltaromaticum
Subsystem of Carnobacterium_maltaromaticum_A35_bc79_testmultiplegenomes (TheMEMOLab/SalmonMicrobialGenomeAtlas_SMGA), a genome-scale metabolic model of Carnobacterium maltaromaticum. It holds 72 reactions and 9 genes.

reaction | equation | compartment | EC | gene rule | PMID
10-methyl-3-hydroxy-dodecanoyl-ACP hydro-lyase | 10-methyl-3-hydroxy-dodecanoyl-ACP → 10-methyl-trans-dodec-2-enoyl-ACP + Water | cytosol | - | Carnobacterium_maltaromaticum_A35_bc79__testmultiplegenomes.RAST.CDS.2396 | -
10-methyl-trans-dodec-2-enoyl-ACPNAD+ oxidoreductase (A-specific) | 10-methyl-trans-dodec-2-enoyl-ACP + proton + Nicotinamide adenine dinucleotide - reduced → 10-methyl-dodecanoyl-ACP + Nicotinamide adenine dinucleotide | cytosol | - | Carnobacterium_maltaromaticum_A35_bc79__testmultiplegenomes.RAST.CDS.2812 | -
11-methyl-3-hydroxy-dodecanoyl-ACP hydro-lyase | 11-methyl-3-hydroxy-dodecanoyl-ACP → 11-methyl-trans-dodec-2-enoyl-ACP + Water | cytosol | - | Carnobacterium_maltaromaticum_A35_bc79__testmultiplegenomes.RAST.CDS.2396 | -
11-methyl-trans-dodec-2-enoyl-ACPNAD+ oxidoreductase (A-specific) | 11-methyl-trans-dodec-2-enoyl-ACP + proton + Nicotinamide adenine dinucleotide - reduced → 11-methyl-dodecanoyl-ACP + Nicotinamide adenine dinucleotide | cytosol | - | Carnobacterium_maltaromaticum_A35_bc79__testmultiplegenomes.RAST.CDS.2812 | -
3-hydroxyacyl-[acyl-carrier-protein] dehydratase (n-C12:1) | (R)-3-hydroxy-cis-dodec-5-enoyl-[acyl-carrier protein] → Water + trans-3-cis-5-dodecenoyl-[acyl-carrier protein] | cytosol | 4.2.1.61 | Carnobacterium_maltaromaticum_A35_bc79__testmultiplegenomes.RAST.CDS.2396 | -
3-hydroxyacyl-[acyl-carrier-protein] dehydratase (n-C14:1) | (R)-3-hydroxy-cis-myristol-7-eoyl-[acyl-carrier protein] → Water + trans-3-cis-7-myristoleoyl-[acyl-carrier protein] | cytosol | 4.2.1.61 | Carnobacterium_maltaromaticum_A35_bc79__testmultiplegenomes.RAST.CDS.2396 | -
14-methyl-3-hydroxy-hexa-decanoyl-ACP hydro-lyase | 14-methyl-3-hydroxy-hexa-decanoyl-ACP → 14-methyl-trans-hexa-dec-2-enoyl-ACP + Water | cytosol | - | Carnobacterium_maltaromaticum_A35_bc79__testmultiplegenomes.RAST.CDS.2396 | -
14-methyl-trans-hexa-dec-2-enoyl-ACPNAD+ oxidoreductase (A-specific) | 14-methyl-trans-hexa-dec-2-enoyl-ACP + proton + Nicotinamide adenine dinucleotide - reduced → 14-methyl-hexa-decanoyl-ACP + Nicotinamide adenine dinucleotide | cytosol | - | Carnobacterium_maltaromaticum_A35_bc79__testmultiplegenomes.RAST.CDS.2812 | -
15-methyl-3-hydroxy-hexa-decanoyl-ACP hydro-lyase | 15-methyl-3-hydroxy-hexa-decanoyl-ACP → 15-methyl-trans-hexa-dec-2-enoyl-ACP + Water | cytosol | - | Carnobacterium_maltaromaticum_A35_bc79__testmultiplegenomes.RAST.CDS.2396 | -
15-methyl-trans-hexa-dec-2-enoyl-ACPNAD+ oxidoreductase (A-specific) | 15-methyl-trans-hexa-dec-2-enoyl-ACP + proton + Nicotinamide adenine dinucleotide - reduced → 15-methyl-hexa-decanoyl-ACP + Nicotinamide adenine dinucleotide | cytosol | - | Carnobacterium_maltaromaticum_A35_bc79__testmultiplegenomes.RAST.CDS.2812 | -
4-methyl-3-hydroxy-hexanoyl-ACP hydro-lyase | 4-methyl-3-hydroxy-hexanoyl-ACP → 4-methyl-trans-hex-2-enoyl-ACP + Water | cytosol | - | Carnobacterium_maltaromaticum_A35_bc79__testmultiplegenomes.RAST.CDS.2396 | -
4-methyl-trans-hex-2-enoyl-ACPNAD+ oxidoreductase (A-specific) | 4-methyl-trans-hex-2-enoyl-ACP + proton + Nicotinamide adenine dinucleotide - reduced → 4-methyl-hexanoyl-ACP + Nicotinamide adenine dinucleotide | cytosol | - | Carnobacterium_maltaromaticum_A35_bc79__testmultiplegenomes.RAST.CDS.2812 | -
5-methyl-3-hydroxy-hexanoyl-ACP hydro-lyase | 5-methyl-3-hydroxy-hexanoyl-ACP → 5-methyl-trans-hex-2-enoyl-ACP + Water | cytosol | - | Carnobacterium_maltaromaticum_A35_bc79__testmultiplegenomes.RAST.CDS.2396 | -
5-methyl-trans-hex-2-enoyl-ACPNAD+ oxidoreductase (A-specific) | 5-methyl-trans-hex-2-enoyl-ACP + proton + Nicotinamide adenine dinucleotide - reduced → 5-methyl-hexanoyl-ACP + Nicotinamide adenine dinucleotide | cytosol | - | Carnobacterium_maltaromaticum_A35_bc79__testmultiplegenomes.RAST.CDS.2812 | -
7-methyl-3-hydroxy-octanoyl-ACP hydro-lyase | 7-methyl-3-hydroxy-octanoyl-ACP → 7-methyl-trans-oct-2-enoyl-ACP + Water | cytosol | - | Carnobacterium_maltaromaticum_A35_bc79__testmultiplegenomes.RAST.CDS.2396 | -
7-methyl-trans-oct-2-enoyl-ACPNAD+ oxidoreductase (A-specific) | 7-methyl-trans-oct-2-enoyl-ACP + proton + Nicotinamide adenine dinucleotide - reduced → 7-methyl-octanoyl-ACP + Nicotinamide adenine dinucleotide | cytosol | - | Carnobacterium_maltaromaticum_A35_bc79__testmultiplegenomes.RAST.CDS.2812 | -
enoyl-[acyl-carrier-protein] reductase (NADH) (n-C10:0) | proton + Nicotinamide adenine dinucleotide - reduced + trans-Dec-2-enoyl-[acyl-carrier protein] → Decanoyl-ACP (n-C10:0ACP) + Nicotinamide adenine dinucleotide | cytosol | 2.3.1.- | Carnobacterium_maltaromaticum_A35_bc79__testmultiplegenomes.RAST.CDS.2812 or (Carnobacterium_maltaromaticum_A35_bc79__testmultiplegenomes.RAST.CDS.2402 or Carnobacterium_maltaromaticum_A35_bc79__testmultiplegenomes.RAST.CDS.1051) | -
3-oxoacyl-[acyl-carrier-protein] synthase (n-C12:0) | Decanoyl-ACP (n-C10:0ACP) + proton + Malonyl-[acyl-carrier protein] → 3-Oxododecanoyl-[acyl-carrier protein] + acyl carrier protein + Carbon dioxide | cytosol | 2.3.1.86 | Carnobacterium_maltaromaticum_A35_bc79__testmultiplegenomes.RAST.CDS.2398 | -
3-oxoacyl-[acyl-carrier-protein] reductase (n-C12:0) | 3-Oxododecanoyl-[acyl-carrier protein] + proton + Nicotinamide adenine dinucleotide phosphate - reduced ⇌ (R)-3-Hydroxydodecanoyl-[acyl-carrier protein] + Nicotinamide adenine dinucleotide phosphate | cytosol | 1.1.1.100, 2.3.1.-, 2.3.1.85 | Carnobacterium_maltaromaticum_A35_bc79__testmultiplegenomes.RAST.CDS.2399 | -
3-hydroxyacyl-[acyl-carrier-protein] dehydratase (n-C12:0) | (R)-3-Hydroxydodecanoyl-[acyl-carrier protein] → Water + trans-Dodec-2-enoyl-[acyl-carrier protein] | cytosol | 2.3.1.-, 2.3.1.85, 2.3.1.86 | Carnobacterium_maltaromaticum_A35_bc79__testmultiplegenomes.RAST.CDS.2396 | -
enoyl-[acyl-carrier-protein] reductase (NADH) (n-C12:0) | proton + Nicotinamide adenine dinucleotide - reduced + trans-Dodec-2-enoyl-[acyl-carrier protein] → Dodecanoyl-ACP (n-C12:0ACP) + Nicotinamide adenine dinucleotide | cytosol | 2.3.1.- | Carnobacterium_maltaromaticum_A35_bc79__testmultiplegenomes.RAST.CDS.2812 or (Carnobacterium_maltaromaticum_A35_bc79__testmultiplegenomes.RAST.CDS.1051 or Carnobacterium_maltaromaticum_A35_bc79__testmultiplegenomes.RAST.CDS.2402) | -
3-oxoacyl-[acyl-carrier-protein] synthase (n-C14:0) | Dodecanoyl-ACP (n-C12:0ACP) + proton + Malonyl-[acyl-carrier protein] → 3-Oxotetradecanoyl-[acyl-carrier protein] + acyl carrier protein + Carbon dioxide | cytosol | 2.3.1.86 | Carnobacterium_maltaromaticum_A35_bc79__testmultiplegenomes.RAST.CDS.2398 | -
3-oxoacyl-[acyl-carrier-protein] reductase (n-C14:0) | 3-Oxotetradecanoyl-[acyl-carrier protein] + proton + Nicotinamide adenine dinucleotide phosphate - reduced ⇌ (R)-3-Hydroxytetradecanoyl-[acyl-carrier protein] + Nicotinamide adenine dinucleotide phosphate | cytosol | 1.1.1.100, 2.3.1.-, 2.3.1.85 | Carnobacterium_maltaromaticum_A35_bc79__testmultiplegenomes.RAST.CDS.2399 | -
acyl-[acyl-carrier-protein] synthetase  (n-C14:1) | acyl carrier protein + ATP + tetradecenoate (n-C14:1) → AMP + Diphosphate + cis-tetradec-7-enoyl-[acyl-carrier protein] (n-C14:1) | cytosol | 6.2.1.20 | Carnobacterium_maltaromaticum_A35_bc79__testmultiplegenomes.RAST.CDS.2403 or Carnobacterium_maltaromaticum_A35_bc79__testmultiplegenomes.RAST.CDS.1761 | -
acyl-[acyl-carrier-protein] synthetase  (n-C16:1) | acyl carrier protein + ATP + Hexadecenoate (n-C16:1) → AMP + cis-hexadec-9-enoyl-[acyl-carrier protein] (n-C16:1) + Diphosphate | cytosol | - | Carnobacterium_maltaromaticum_A35_bc79__testmultiplegenomes.RAST.CDS.2403 or Carnobacterium_maltaromaticum_A35_bc79__testmultiplegenomes.RAST.CDS.1761 | -
acyl-[acyl-carrier-protein] synthetase  (n-C12:0) | acyl carrier protein + ATP + laurate → AMP + Dodecanoyl-ACP (n-C12:0ACP) + Diphosphate | cytosol | 6.2.1. | Carnobacterium_maltaromaticum_A35_bc79__testmultiplegenomes.RAST.CDS.1761 or Carnobacterium_maltaromaticum_A35_bc79__testmultiplegenomes.RAST.CDS.2403 | -
acyl-[acyl-carrier-protein] synthetase  (n-C10:0) | acyl carrier protein + ATP + Decanoate (n-C10:0) → AMP + Decanoyl-ACP (n-C10:0ACP) + Diphosphate | cytosol | 6.2.1.20 | Carnobacterium_maltaromaticum_A35_bc79__testmultiplegenomes.RAST.CDS.1761 or Carnobacterium_maltaromaticum_A35_bc79__testmultiplegenomes.RAST.CDS.2403 | -
10-methyl-trans-undec-2-enoyl-ACPNAD+ oxidoreductase (A-specific) | 10-methyl-trans-undec-2-enoyl-ACP + proton + Nicotinamide adenine dinucleotide - reduced → 10-methyl-undecanoyl-ACP + Nicotinamide adenine dinucleotide | cytosol | - | Carnobacterium_maltaromaticum_A35_bc79__testmultiplegenomes.RAST.CDS.2812 | -
12-methyl-trans-tridec-2-enoyl-ACPNAD+ oxidoreductase (A-specific) | 12-methyl-trans-tridec-2-enoyl-ACP + proton + Nicotinamide adenine dinucleotide - reduced → 12-methyl-tridecanoyl-ACP + Nicotinamide adenine dinucleotide | cytosol | - | Carnobacterium_maltaromaticum_A35_bc79__testmultiplegenomes.RAST.CDS.2812 | -
12-methyl-trans-tetra-dec-2-enoyl-ACPNAD+ oxidoreductase (A-specific) | 12-methyl-trans-tetra-dec-2-enoyl-ACP + proton + Nicotinamide adenine dinucleotide - reduced → 12-methyl-tetra-decanoyl-ACP + Nicotinamide adenine dinucleotide | cytosol | - | Carnobacterium_maltaromaticum_A35_bc79__testmultiplegenomes.RAST.CDS.2812 | -
13-methyl-trans-tetra-dec-2-enoyl-ACPNAD+ oxidoreductase (A-specific) | 13-methyl-trans-tetra-dec-2-enoyl-ACP + proton + Nicotinamide adenine dinucleotide - reduced → 13-methyl-tetra-decanoyl-ACP + Nicotinamide adenine dinucleotide | cytosol | - | Carnobacterium_maltaromaticum_A35_bc79__testmultiplegenomes.RAST.CDS.2812 | -
enoyl-[acyl-carrier-protein] reductase (NADH) (n-C14:0) | proton + Nicotinamide adenine dinucleotide - reduced + trans-Tetradec-2-enoyl-[acyl-carrier protein] → Myristoyl-ACP (n-C14:0ACP) + Nicotinamide adenine dinucleotide | cytosol | 2.3.1.- | Carnobacterium_maltaromaticum_A35_bc79__testmultiplegenomes.RAST.CDS.2812 or (Carnobacterium_maltaromaticum_A35_bc79__testmultiplegenomes.RAST.CDS.2402 or Carnobacterium_maltaromaticum_A35_bc79__testmultiplegenomes.RAST.CDS.1051) | -
3-oxoacyl-[acyl-carrier-protein] synthase (n-C16:0) | proton + Malonyl-[acyl-carrier protein] + Myristoyl-ACP (n-C14:0ACP) → 3-Oxohexadecanoyl-[acyl-carrier protein] + acyl carrier protein + Carbon dioxide | cytosol | 2.3.1.86 | Carnobacterium_maltaromaticum_A35_bc79__testmultiplegenomes.RAST.CDS.2398 | -
3-oxoacyl-[acyl-carrier-protein] reductase (n-C16:0) | 3-Oxohexadecanoyl-[acyl-carrier protein] + proton + Nicotinamide adenine dinucleotide phosphate - reduced ⇌ R-3-hydroxypalmitoyl-[acyl-carrier protein] + Nicotinamide adenine dinucleotide phosphate | cytosol | 1.1.1.100, 2.3.1.-, 2.3.1.85 | Carnobacterium_maltaromaticum_A35_bc79__testmultiplegenomes.RAST.CDS.2399 | -
3-hydroxyacyl-[acyl-carrier-protein] dehydratase (n-C16:0) | R-3-hydroxypalmitoyl-[acyl-carrier protein] → Water + trans-Hexadec-2-enoyl-[acyl-carrier protein] | cytosol | 2.3.1.-, 2.3.1.85, 2.3.1.86 | Carnobacterium_maltaromaticum_A35_bc79__testmultiplegenomes.RAST.CDS.2396 | -
enoyl-[acyl-carrier-protein] reductase (NADH) (n-C16:0) | proton + Nicotinamide adenine dinucleotide - reduced + trans-Hexadec-2-enoyl-[acyl-carrier protein] → Nicotinamide adenine dinucleotide + Palmitoyl-ACP (n-C16:0ACP) | cytosol | 1.3.1.9 | Carnobacterium_maltaromaticum_A35_bc79__testmultiplegenomes.RAST.CDS.2812 or (Carnobacterium_maltaromaticum_A35_bc79__testmultiplegenomes.RAST.CDS.2402 or Carnobacterium_maltaromaticum_A35_bc79__testmultiplegenomes.RAST.CDS.1051) | -
3-oxoacyl-[acyl-carrier-protein] synthase (n-C18:0) | proton + Malonyl-[acyl-carrier protein] + Palmitoyl-ACP (n-C16:0ACP) → 3-Oxooctadecanoyl-[acyl-carrier protein] + acyl carrier protein + Carbon dioxide | cytosol | 2.3.1.41 | Carnobacterium_maltaromaticum_A35_bc79__testmultiplegenomes.RAST.CDS.2398 | -
3-oxoacyl-[acyl-carrier-protein] reductase (n-C18:0) | 3-Oxooctadecanoyl-[acyl-carrier protein] + proton + Nicotinamide adenine dinucleotide phosphate - reduced ⇌ (R)-3-Hydroxyoctadecanoyl-[acyl-carrier protein] + Nicotinamide adenine dinucleotide phosphate | cytosol | 1.1.1.100 | Carnobacterium_maltaromaticum_A35_bc79__testmultiplegenomes.RAST.CDS.2399 | -
3-hydroxyacyl-[acyl-carrier-protein] dehydratase (n-C18:0) | (R)-3-Hydroxyoctadecanoyl-[acyl-carrier protein] → Water + trans-octadec-2-enoyl-[acyl-carrier protein] | cytosol | 2.3.1.-, 4.2.1.-, 4.2.1.61 | Carnobacterium_maltaromaticum_A35_bc79__testmultiplegenomes.RAST.CDS.2396 | -
enoyl-[acyl-carrier-protein] reductase (NADH) (n-C18:0) | proton + Nicotinamide adenine dinucleotide - reduced + trans-octadec-2-enoyl-[acyl-carrier protein] → Nicotinamide adenine dinucleotide + Octadecanoyl-ACP (n-C18:0ACP) | cytosol | 1.3.1.9 | (Carnobacterium_maltaromaticum_A35_bc79__testmultiplegenomes.RAST.CDS.2402 or Carnobacterium_maltaromaticum_A35_bc79__testmultiplegenomes.RAST.CDS.1051) or Carnobacterium_maltaromaticum_A35_bc79__testmultiplegenomes.RAST.CDS.2812 | -
14-methyl-trans-pentadec-2-enoyl-ACPNAD+ oxidoreductase (A-specific) | 14-methyl-trans-pentadec-2-enoyl-ACP + proton + Nicotinamide adenine dinucleotide - reduced → 14-methyl-pentadecanoyl-ACP + Nicotinamide adenine dinucleotide | cytosol | - | Carnobacterium_maltaromaticum_A35_bc79__testmultiplegenomes.RAST.CDS.2812 | -
4-methyl-trans-pent-2-enoyl-ACPNAD+ oxidoreductase (A-specific) | 4-methyl-trans-pent-2-enoyl-ACP + proton + Nicotinamide adenine dinucleotide - reduced → 4-methyl-pentanoyl-ACP + Nicotinamide adenine dinucleotide | cytosol | - | Carnobacterium_maltaromaticum_A35_bc79__testmultiplegenomes.RAST.CDS.2812 | -
6-methyl-trans-hept-2-enoyl-ACPNAD+ oxidoreductase (A-specific) | 6-methyl-trans-hept-2-enoyl-ACP + proton + Nicotinamide adenine dinucleotide - reduced → 6-methyl-heptanoyl-ACP + Nicotinamide adenine dinucleotide | cytosol | - | Carnobacterium_maltaromaticum_A35_bc79__testmultiplegenomes.RAST.CDS.2812 | -
6-methyl-trans-oct-2-enoyl-ACPNAD+ oxidoreductase (A-specific) | 6-methyl-trans-oct-2-enoyl-ACP + proton + Nicotinamide adenine dinucleotide - reduced → 6-methyl-octanoyl-ACP + Nicotinamide adenine dinucleotide | cytosol | - | Carnobacterium_maltaromaticum_A35_bc79__testmultiplegenomes.RAST.CDS.2812 | -
8-methyl-trans-dec-2-enoyl-ACPNAD+ oxidoreductase (A-specific) | 8-methyl-trans-dec-2-enoyl-ACP + proton + Nicotinamide adenine dinucleotide - reduced → 8-methyl-decanoyl-ACP + Nicotinamide adenine dinucleotide | cytosol | - | Carnobacterium_maltaromaticum_A35_bc79__testmultiplegenomes.RAST.CDS.2812 | -
8-methyl-trans-non-2-enoyl-ACPNAD+ oxidoreductase (A-specific) | 8-methyl-trans-non-2-enoyl-ACP + proton + Nicotinamide adenine dinucleotide - reduced → 8-methyl-nonanoyl-ACP + Nicotinamide adenine dinucleotide | cytosol | - | Carnobacterium_maltaromaticum_A35_bc79__testmultiplegenomes.RAST.CDS.2812 | -
9-methyl-trans-dec-2-enoyl-ACPNAD+ oxidoreductase (A-specific) | 9-methyl-trans-dec-2-enoyl-ACP + proton + Nicotinamide adenine dinucleotide - reduced → 9-methyl-decanoyl-ACP + Nicotinamide adenine dinucleotide | cytosol | - | Carnobacterium_maltaromaticum_A35_bc79__testmultiplegenomes.RAST.CDS.2812 | -
Fatty-Acid- Coenzyme A Ligase (Tetradecanoate) | ATP + Coenzyme A + tetradecanoate (n-C14:0) → AMP + Diphosphate + Tetradecanoyl-CoA (n-C14:0CoA) | cytosol | - | Carnobacterium_maltaromaticum_A35_bc79__testmultiplegenomes.RAST.CDS.202 | -
C160 Fatty Acid Activation | ATP + Coenzyme A + Hexadecanoate (n-C16:0) → AMP + Palmitoyl-CoA (n-C16:0CoA) + Diphosphate | cytosol | - | Carnobacterium_maltaromaticum_A35_bc79__testmultiplegenomes.RAST.CDS.202 | -
Fatty-Acid- Coenzyme A Ligase (Hexadecenoate) | ATP + Coenzyme A + Hexadecenoate (n-C16:1) ⇌ AMP + Hexadecenoyl-CoA (n-C16:1CoA) + Diphosphate | cytosol | - | Carnobacterium_maltaromaticum_A35_bc79__testmultiplegenomes.RAST.CDS.202 | -
C180 Fatty Acid Activation | ATP + Coenzyme A + octadecanoate (n-C18:0) → AMP + Diphosphate + Stearoyl-CoA (n-C18:0CoA) | cytosol | - | Carnobacterium_maltaromaticum_A35_bc79__testmultiplegenomes.RAST.CDS.202 | -
C181 Fatty Acid Activation | ATP + Coenzyme A + octadecenoate (n-C18:1) → AMP + Octadecenoyl-CoA (n-C18:1CoA) + Diphosphate | cytosol | - | Carnobacterium_maltaromaticum_A35_bc79__testmultiplegenomes.RAST.CDS.202 | -
fatty-acid--CoA ligase (ANTEISO15) | ATP + Coenzyme A + Fatty acid (Anteiso-C15:0) ⇌ fa4coa,Anteiso-C15:0 CoA Anteisopentadecanoyl-CoA + AMP + Diphosphate | cytosol | - | Carnobacterium_maltaromaticum_A35_bc79__testmultiplegenomes.RAST.CDS.202 | -
fatty-acid--CoA ligase (ANTEISO17) | ATP + Coenzyme A + Fatty acid (Anteiso-C17:0) ⇌ fa12coa,Anteiso-C17:0 CoA Anteisoheptadecanoyl-CoA + AMP + Diphosphate | cytosol | - | Carnobacterium_maltaromaticum_A35_bc79__testmultiplegenomes.RAST.CDS.202 | -
fatty-acid--CoA ligase (ISO14) | ATP + Coenzyme A + Fatty acid (Iso-C14:0) ⇌ AMP + fa1coa,Iso-C14:0 CoA Isotetradecanoyl-CoA + Diphosphate | cytosol | - | Carnobacterium_maltaromaticum_A35_bc79__testmultiplegenomes.RAST.CDS.202 | -
fatty-acid--CoA ligase (ISO15) | ATP + Coenzyme A + Fatty acid (Iso-C15:0) ⇌ AMP + fa3coa,Iso-C15:0 CoA Isopentadecanoyl-CoA + Diphosphate | cytosol | - | Carnobacterium_maltaromaticum_A35_bc79__testmultiplegenomes.RAST.CDS.202 | -
fatty-acid--CoA ligase (ISO16) | ATP + Coenzyme A + Fatty acid (iso-C16:0) ⇌ AMP + fa6coa,Iso-C16:0 CoA Isohexadecanoyl-CoA + Diphosphate | cytosol | - | Carnobacterium_maltaromaticum_A35_bc79__testmultiplegenomes.RAST.CDS.202 | -
fatty-acid--CoA ligase (ISO17) | ATP + Coenzyme A + Fatty acid (Iso-C17:0) ⇌ AMP + fa11coa, Iso-C17:0 CoA Isoheptadecanoyl-CoA + Diphosphate | cytosol | - | Carnobacterium_maltaromaticum_A35_bc79__testmultiplegenomes.RAST.CDS.202 | -
beta-ketoacyl-ACP synthase | Acetyl-ACP + proton + Malonyl-[acyl-carrier protein] → acyl carrier protein + Acetoacetyl-ACP + Carbon dioxide | cytosol | 2.3.1.-, 2.3.1.179, 2.3.1.180 | Carnobacterium_maltaromaticum_A35_bc79__testmultiplegenomes.RAST.CDS.2398 | -
3-oxoacyl-[acyl-carrier-protein] reductase (n-C4:0) | Acetoacetyl-ACP + proton + Nicotinamide adenine dinucleotide phosphate - reduced ⇌ (3R)-3-Hydroxyacyl-[acyl-carrier protein] + Nicotinamide adenine dinucleotide phosphate | cytosol | 1.1.1.100 | Carnobacterium_maltaromaticum_A35_bc79__testmultiplegenomes.RAST.CDS.2399 | -
3-hydroxyacyl-[acyl-carrier-protein] dehydratase (n-C4:0) | (3R)-3-Hydroxyacyl-[acyl-carrier protein] → But-2-enoyl-[acyl-carrier protein] + Water | cytosol | 4.2.1.58 | Carnobacterium_maltaromaticum_A35_bc79__testmultiplegenomes.RAST.CDS.2396 | -
enoyl-[acyl-carrier-protein] reductase (NADH) (n-C4:0) | But-2-enoyl-[acyl-carrier protein] + proton + Nicotinamide adenine dinucleotide - reduced → Butyryl-ACP (n-C4:0ACP) + Nicotinamide adenine dinucleotide | cytosol | 2.3.1.- | Carnobacterium_maltaromaticum_A35_bc79__testmultiplegenomes.RAST.CDS.2812 or (Carnobacterium_maltaromaticum_A35_bc79__testmultiplegenomes.RAST.CDS.2402 or Carnobacterium_maltaromaticum_A35_bc79__testmultiplegenomes.RAST.CDS.1051) | -
3-oxoacyl-[acyl-carrier-protein] synthase (n-C6:0) | Butyryl-ACP (n-C4:0ACP) + proton + Malonyl-[acyl-carrier protein] → 3-Oxohexanoyl-[acyl-carrier protein] + acyl carrier protein + Carbon dioxide | cytosol | 2.3.1.86 | Carnobacterium_maltaromaticum_A35_bc79__testmultiplegenomes.RAST.CDS.2398 | -
3-oxoacyl-[acyl-carrier-protein] reductase (n-C6:0) | 3-Oxohexanoyl-[acyl-carrier protein] + proton + Nicotinamide adenine dinucleotide phosphate - reduced ⇌ (R)-3-Hydroxyhexanoyl-[acyl-carrier protein] + Nicotinamide adenine dinucleotide phosphate | cytosol | 1.1.1.100, 2.3.1.-, 2.3.1.85 | Carnobacterium_maltaromaticum_A35_bc79__testmultiplegenomes.RAST.CDS.2399 | -
3-hydroxyacyl-[acyl-carrier-protein] dehydratase (n-C6:0) | (R)-3-Hydroxyhexanoyl-[acyl-carrier protein] → Water + trans-Hex-2-enoyl-[acyl-carrier protein] | cytosol | 2.3.1.-, 2.3.1.85, 2.3.1.86 | Carnobacterium_maltaromaticum_A35_bc79__testmultiplegenomes.RAST.CDS.2396 | -
enoyl-[acyl-carrier-protein] reductase (NADH) (n-C6:0) | proton + Nicotinamide adenine dinucleotide - reduced + trans-Hex-2-enoyl-[acyl-carrier protein] → Hexanoyl-ACP (n-C6:0ACP) + Nicotinamide adenine dinucleotide | cytosol | 2.3.1.- | Carnobacterium_maltaromaticum_A35_bc79__testmultiplegenomes.RAST.CDS.2812 or (Carnobacterium_maltaromaticum_A35_bc79__testmultiplegenomes.RAST.CDS.2402 or Carnobacterium_maltaromaticum_A35_bc79__testmultiplegenomes.RAST.CDS.1051) | -
3-oxoacyl-[acyl-carrier-protein] synthase (n-C8:0) | proton + Hexanoyl-ACP (n-C6:0ACP) + Malonyl-[acyl-carrier protein] → 3-Oxooctanoyl-[acyl-carrier protein] + acyl carrier protein + Carbon dioxide | cytosol | 2.3.1.86 | Carnobacterium_maltaromaticum_A35_bc79__testmultiplegenomes.RAST.CDS.2398 | -
3-oxoacyl-[acyl-carrier-protein] reductase (n-C8:0) | 3-Oxooctanoyl-[acyl-carrier protein] + proton + Nicotinamide adenine dinucleotide phosphate - reduced ⇌ (R)-3-Hydroxyoctanoyl-[acyl-carrier protein] + Nicotinamide adenine dinucleotide phosphate | cytosol | 1.1.1.100, 2.3.1.-, 2.3.1.85 | Carnobacterium_maltaromaticum_A35_bc79__testmultiplegenomes.RAST.CDS.2399 | -
3-hydroxyacyl-[acyl-carrier-protein] dehydratase (n-C8:0) | (R)-3-Hydroxyoctanoyl-[acyl-carrier protein] → Water + trans-Oct-2-enoyl-[acyl-carrier protein] | cytosol | 2.3.1.-, 2.3.1.85, 2.3.1.86 | Carnobacterium_maltaromaticum_A35_bc79__testmultiplegenomes.RAST.CDS.2396 | -
enoyl-[acyl-carrier-protein] reductase (NADH) (n-C8:0) | proton + Nicotinamide adenine dinucleotide - reduced + trans-Oct-2-enoyl-[acyl-carrier protein] → Nicotinamide adenine dinucleotide + Octanoyl-ACP (n-C8:0ACP) | cytosol | 2.3.1.- | Carnobacterium_maltaromaticum_A35_bc79__testmultiplegenomes.RAST.CDS.2812 or (Carnobacterium_maltaromaticum_A35_bc79__testmultiplegenomes.RAST.CDS.1051 or Carnobacterium_maltaromaticum_A35_bc79__testmultiplegenomes.RAST.CDS.2402) | -
3-oxoacyl-[acyl-carrier-protein] synthase (n-C10:0) | proton + Malonyl-[acyl-carrier protein] + Octanoyl-ACP (n-C8:0ACP) → 3-Oxodecanoyl-[acyl-carrier protein] + acyl carrier protein + Carbon dioxide | cytosol | 2.3.1.86 | Carnobacterium_maltaromaticum_A35_bc79__testmultiplegenomes.RAST.CDS.2398 | -
3-oxoacyl-[acyl-carrier-protein] reductase (n-C10:0) | 3-Oxodecanoyl-[acyl-carrier protein] + proton + Nicotinamide adenine dinucleotide phosphate - reduced ⇌ (R)-3-Hydroxydecanoyl-[acyl-carrier protein] + Nicotinamide adenine dinucleotide phosphate | cytosol | 1.1.1.100, 2.3.1.-, 2.3.1.85 | Carnobacterium_maltaromaticum_A35_bc79__testmultiplegenomes.RAST.CDS.2399 | -

Genes: Carnobacterium_maltaromaticum_A35_bc79__testmultiplegenomes.RAST.CDS.2396, Carnobacterium_maltaromaticum_A35_bc79__testmultiplegenomes.RAST.CDS.2399, Carnobacterium_maltaromaticum_A35_bc79__testmultiplegenomes.RAST.CDS.2398, Carnobacterium_maltaromaticum_A35_bc79__testmultiplegenomes.RAST.CDS.2403, Carnobacterium_maltaromaticum_A35_bc79__testmultiplegenomes.RAST.CDS.1761, Carnobacterium_maltaromaticum_A35_bc79__testmultiplegenomes.RAST.CDS.2812, Carnobacterium_maltaromaticum_A35_bc79__testmultiplegenomes.RAST.CDS.2402, Carnobacterium_maltaromaticum_A35_bc79__testmultiplegenomes.RAST.CDS.1051, Carnobacterium_maltaromaticum_A35_bc79__testmultiplegenomes.RAST.CDS.202